One subsystem of Path2Models BMID000000140264, a genome-scale metabolic model of Escherichia coli O1:K1 / APEC: 25 reactions and 15 genes.
The model assigns no subsystems; reactions are grouped by the KEGG pathway of their KEGG reaction, so a group may be only a fragment of its pathway. Arrows are two-way because the pipeline did not curate directions.

- (6R)-5,10-methylenetetrahydrofolate + dUMP ⇌ dTMP + dihydrofolate(2-) in the intracellular. 5,10-Methylenetetrahydrofolate:dUMP C-methyltransferase (EC 2.1.1.45), encoded by APECO1_3678.
- H(+) + NADH(2-) + dihydrofolate(2-) ⇌ (6S)-5,6,7,8-tetrahydrofolate + NAD(+) in the intracellular. 5,6,7,8-tetrahydrofolate:NAD+ oxidoreductase (EC 1.5.1.3), encoded by APECO1_1934 or APECO1_689.
- H(+) + NADH(2-) + folate ⇌ dihydrofolate(2-) + NAD(+) in the intracellular. dihydrofolate:NAD+ oxidoreductase (EC 1.5.1.3), encoded by APECO1_1934.
- H(+) + dihydrofolate(2-) + NADPH ⇌ NADP(+) + (6S)-5,6,7,8-tetrahydrofolate in the intracellular. 5,6,7,8-tetrahydrofolate:NADP+ oxidoreductase (EC 1.5.1.3), encoded by APECO1_1934 or APECO1_689.
- H(+) + NADPH + folate ⇌ dihydrofolate(2-) + NADP(+) in the intracellular. dihydrofolate:NADP+ oxidoreductase (EC 1.5.1.3), encoded by APECO1_1934.
- H(+) + (6R)-5,10-methylenetetrahydrofolate + NADPH ⇌ 5-methyltetrahydrofolate(2-) + NADP(+) in the intracellular. 5-methyltetrahydrofolate:NADP+ oxidoreductase (EC 1.5.1.20, 1.7.99.5), encoded by APECO1_2525.
- L-methionine zwitterion + (6S)-5,6,7,8-tetrahydrofolate ⇌ homocysteine zwitterion + 5-methyltetrahydrofolate(2-) in the intracellular. 5-Methyltetrahydrofolate:L-homocysteine S-methyltransferase (EC 2.1.1.13, 2.1.1.14), encoded by APECO1_2458 or APECO1_2647.
- H(+) + NADH(2-) + (6R)-5,10-methylenetetrahydrofolate ⇌ 5-methyltetrahydrofolate(2-) + NAD(+) in the intracellular. 5-methyltetrahydrofolate:NAD+ oxidoreductase (EC 1.5.1.20), encoded by APECO1_2525.
- 2 H(+) + 2 reduced ferredoxin + (6R)-5,10-methylenetetrahydrofolate ⇌ 2 oxidized ferredoxin + 5-methyltetrahydrofolate(2-) in the intracellular. 5-methyltetrahydrofolate:ferredoxin oxidoreductase (EC 1.5.7.1), encoded by APECO1_2525.
- 2 H(+) + 2 NADH(2-) + folate ⇌ (6S)-5,6,7,8-tetrahydrofolate + 2 NAD(+) in the intracellular. 5,6,7,8-tetrahydrofolate:NAD+ oxidoreductase (EC 1.5.1.3), encoded by APECO1_1934.
- (6R)-5,10-methylenetetrahydrofolate + NAD(+) ⇌ NADH(2-) + (6R)-5,10-methenyltetrahydrofolate in the intracellular. 5,10-methylenetetrahydrofolate:NAD+ oxidoreductase (EC 1.5.1.15, 1.5.1.5), encoded by APECO1_1486.
- H2O + N(1)-(5-phospho-D-ribosyl)glycinamide(1-) + (6R)-5,10-methenyltetrahydrofolate ⇌ 2 H(+) + N(2)-formyl-N(1)-(5-phospho-D-ribosyl)glycinamide(2-) + (6S)-5,6,7,8-tetrahydrofolate in the intracellular. R04326 (EC 2.1.2.2), encoded by APECO1_4069 or APECO1_899.
- H(+) + N(2)-formyl-N(1)-(5-phospho-D-ribosyl)glycinamide(2-) + (6S)-5,6,7,8-tetrahydrofolate ⇌ 10-formyltetrahydrofolate(2-) + N(1)-(5-phospho-D-ribosyl)glycinamide(1-) in the intracellular. 10-Formyltetrahydrofolate:5'-phosphoribosylglycinamide formyltransferase (EC 2.1.2.2), encoded by APECO1_4069 or APECO1_899 or APECO1_2469.
- 10-formyltetrahydrofolate(2-) + 5-amino-1-(5-phospho-D-ribosyl)imidazole-4-carboxamide(2-) ⇌ 5-formamido-1-(5-phospho-D-ribosyl)imidazole-4-carboxamide(2-) + (6S)-5,6,7,8-tetrahydrofolate in the intracellular. 10-Formyltetrahydrofolate:5'-phosphoribosyl-5-amino-4-imidazolecarboxamide formyltransferase (EC 2.1.2.3), encoded by APECO1_2469 or APECO1_4069 or APECO1_899.
- (6R)-5,10-methylenetetrahydrofolate + H2O + glycine ⇌ L-serine + (6S)-5,6,7,8-tetrahydrofolate in the intracellular. 5,10-Methylenetetrahydrofolate:glycine hydroxymethyltransferase (EC 2.1.2.1), encoded by APECO1_3980 or APECO1_3623.
- NH4(+) + dihydrolipoylprotein + (6R)-5,10-methylenetetrahydrofolate ⇌ (6S)-5,6,7,8-tetrahydrofolate + S(8)-aminomethyldihydrolipoylprotein in the intracellular. S-aminomethyldihydrolipoylprotein:(6S)-tetrahydrofolate aminomethyltransferase (ammonia-forming) (EC 2.1.2.10), encoded by APECO1_3623 or APECO1_3980.
- H2O + 10-formyltetrahydrofolate(2-) ⇌ H(+) + formate + (6S)-5,6,7,8-tetrahydrofolate in the intracellular. 10-Formyltetrahydrofolate amidohydrolase (EC 3.5.1.10), encoded by APECO1_346.
- ATP + formate + (6S)-5,6,7,8-tetrahydrofolate ⇌ 10-formyltetrahydrofolate(2-) + ADP + phosphate in the intracellular. Formate:tetrahydrofolate ligase (ADP-forming) (EC 3.5.4.9, 6.3.4.3), encoded by APECO1_2469 or APECO1_4069 or APECO1_899.
- H2O + (6R)-5,10-methenyltetrahydrofolate ⇌ H(+) + 10-formyltetrahydrofolate(2-) in the intracellular. 5,10-Methenyltetrahydrofolate 5-hydrolase (decyclizing) (EC 3.5.4.9, 6.3.4.3), encoded by APECO1_1486.
- (6S)-5,6,7,8-tetrahydrofolate + N-formylmethionyl-tRNA(fMet) ⇌ 10-formyltetrahydrofolate(2-) + Met-tRNA(Met) in the intracellular. 10-Formyltetrahydrofolate:L-methionyl-tRNA N-formyltransferase (EC 2.1.2.9), encoded by APECO1_3159.
- 2 H(+) + 2 NADPH + folate ⇌ 2 NADP(+) + (6S)-5,6,7,8-tetrahydrofolate in the intracellular. 5,6,7,8-tetrahydrofolate:NADP+ oxidoreductase (EC 1.5.1.3), encoded by APECO1_1934.
- (6R)-5,10-methylenetetrahydrofolate + NADP(+) ⇌ (6R)-5,10-methenyltetrahydrofolate + NADPH in the intracellular. 5,10-methylenetetrahydrofolate:NADP+ oxidoreductase (EC 1.5.1.5), encoded by APECO1_1486.
- H(+) + ATP + 5-Formyltetrahydrofolate ⇌ H(+) + (6R)-5,10-methenyltetrahydrofolate + ADP + phosphate in the intracellular. 5-Formyltetrahydrofolate cyclo-ligase (ADP-forming) (EC 6.3.3.2), encoded by APECO1_3617.
- H2O + (6R)-5,10-methenyltetrahydrofolate ⇌ H(+) + 5-Formyltetrahydrofolate in the intracellular. S-Aminomethyldihydrolipoylprotein:(6S)-tetrahydrofolate aminomethyltransferase (ammonia-forming) (EC 2.1.2.10), encoded by APECO1_3623.
- D-alanine zwitterion + (6R)-5,10-methylenetetrahydrofolate + H2O ⇌ 2-methylserine zwitterion + (6S)-5,6,7,8-tetrahydrofolate in the intracellular. 5,10-Methylenetetrahydrofolate:D-alanine 2-hydroxymethyltransferase (EC 2.1.2.7), encoded by APECO1_3623 or APECO1_3980.

Genes: APECO1_4069, APECO1_899, APECO1_2469, APECO1_3678, APECO1_3980, APECO1_3623, APECO1_2458, APECO1_2647, APECO1_346, APECO1_1934, APECO1_689, APECO1_2525, APECO1_1486, APECO1_3617, APECO1_3159

Subsystem: One carbon pool by folate